One subsystem of Model Exported from COBRA Toolbox (emilpaulitz/PCM), a genome-scale metabolic model of an organism or community that the file does not name: 1231 reactions and 67 genes (part 20 of 46).

- 2 H2O, water [chloroplast] + 4 H+, proton [chloroplast] + 4 Photon [chloroplast] + 2 Plastoquinone-9 [chloroplast] + 0.0101535 prot_G00236 [chloroplast] + 0.00851752 prot_G00247 [chloroplast] + 0.0043989 prot_G00294 [chloroplast] + 0.00585607 prot_G00357 [chloroplast] + 0.00411388 prot_G00602 [chloroplast] + 0.00354605 prot_G00645 [chloroplast] + 0.00334461 prot_G00899 [chloroplast] + 0.00747528 prot_G01087 [chloroplast] + 0.0106338 prot_G01424 [chloroplast] + 0.0266649 prot_G01579 [chloroplast] + 0.0033811 prot_G01673 [chloroplast] + 0.0115563 prot_G01681 [chloroplast] + 0.0170967 prot_G01712 [chloroplast] + 0.0144323 prot_P56761 [chloroplast] + 0.00342562 prot_P56779 [chloroplast] + 0.00150243 prot_P56781 [chloroplast] + 0.0025454 prot_P56782 [chloroplast] + 0.00239724 prot_P56790 [chloroplast] + 0.00163125 prot_P60129 [chloroplast] + 0.00139477 prot_P61839 [chloroplast] + 0.00161446 prot_P62095 [chloroplast] + 0.00152104 prot_P62100 [chloroplast] + 0.00138054 prot_P62109 [chloroplast] + 0.00172321 prot_P62113 [chloroplast] -> O2, oxygen [chloroplast] + 4 H+, proton [thylakoidLumen] + 2 Plastoquinol-9 [chloroplast]. photosystem II (EC 1.10.3.9), encoded by ATSah_0_CG10340 and ATSah_0_CG10480 and ATSah_0_CG10880 and ATSah_0_CG11100 and ATSah_0_1G15510 and ATSah_0_1G42560 and ATSah_0_1G60130 and ATSah_0_1G70900 and ATSah_0_2G15380 and ATSah_0_2G30860 and ATSah_0_3G30240 and ATSah_0_4G14820 and ATSah_0_5G64760 and AtCg00070 and AtCg00080 and AtCg00220 and AtCg00270 and AtCg00300 and AtCg00550 and AtCg00560 and AtCg00570 and AtCg00580 and AtCg00690 and AtCg00700.
- 2 H2O, water [chloroplast] + 4 H+, proton [chloroplast] + 4 Photon [chloroplast] + 2 Plastoquinone-9 [chloroplast] + 0.0101535 prot_G00236 [chloroplast] + 0.00851752 prot_G00247 [chloroplast] + 0.0043989 prot_G00294 [chloroplast] + 0.00585607 prot_G00357 [chloroplast] + 0.00411388 prot_G00602 [chloroplast] + 0.00354605 prot_G00645 [chloroplast] + 0.00334461 prot_G00899 [chloroplast] + 0.00747528 prot_G01087 [chloroplast] + 0.0106338 prot_G01424 [chloroplast] + 0.0266649 prot_G01579 [chloroplast] + 0.0033811 prot_G01591 [chloroplast] + 0.0170967 prot_G01637 [chloroplast] + 0.0115563 prot_G01681 [chloroplast] + 0.0144323 prot_P56761 [chloroplast] + 0.00342562 prot_P56779 [chloroplast] + 0.00150243 prot_P56781 [chloroplast] + 0.0025454 prot_P56782 [chloroplast] + 0.00239724 prot_P56790 [chloroplast] + 0.00163125 prot_P60129 [chloroplast] + 0.00139477 prot_P61839 [chloroplast] + 0.00161446 prot_P62095 [chloroplast] + 0.00152104 prot_P62100 [chloroplast] + 0.00138054 prot_P62109 [chloroplast] + 0.00172321 prot_P62113 [chloroplast] -> O2, oxygen [chloroplast] + 4 H+, proton [thylakoidLumen] + 2 Plastoquinol-9 [chloroplast]. photosystem II (EC 1.10.3.9), encoded by ATSah_0_CG10340 and ATSah_0_CG10480 and ATSah_0_CG10980 and ATSah_0_CG10990 and ATSah_0_1G15510 and ATSah_0_1G42560 and ATSah_0_1G60130 and ATSah_0_1G70900 and ATSah_0_2G15380 and ATSah_0_2G30860 and ATSah_0_3G30240 and ATSah_0_4G14820 and ATSah_0_5G64760 and AtCg00070 and AtCg00080 and AtCg00220 and AtCg00270 and AtCg00300 and AtCg00550 and AtCg00560 and AtCg00570 and AtCg00580 and AtCg00690 and AtCg00700.
- 2 H2O, water [chloroplast] + 4 H+, proton [chloroplast] + 4 Photon [chloroplast] + 2 Plastoquinone-9 [chloroplast] + 0.0101535 prot_G00236 [chloroplast] + 0.00851752 prot_G00247 [chloroplast] + 0.0043989 prot_G00294 [chloroplast] + 0.00585607 prot_G00357 [chloroplast] + 0.00411388 prot_G00602 [chloroplast] + 0.00354605 prot_G00645 [chloroplast] + 0.00334461 prot_G00899 [chloroplast] + 0.00747528 prot_G01087 [chloroplast] + 0.0106338 prot_G01424 [chloroplast] + 0.0170967 prot_G01606 [chloroplast] + 0.0118793 prot_G01662 [chloroplast] + 0.0033811 prot_G01701 [chloroplast] + 0.0266649 prot_G01737 [chloroplast] + 0.0144323 prot_P56761 [chloroplast] + 0.00342562 prot_P56779 [chloroplast] + 0.00150243 prot_P56781 [chloroplast] + 0.0025454 prot_P56782 [chloroplast] + 0.00239724 prot_P56790 [chloroplast] + 0.00163125 prot_P60129 [chloroplast] + 0.00139477 prot_P61839 [chloroplast] + 0.00161446 prot_P62095 [chloroplast] + 0.00152104 prot_P62100 [chloroplast] + 0.00138054 prot_P62109 [chloroplast] + 0.00172321 prot_P62113 [chloroplast] -> O2, oxygen [chloroplast] + 4 H+, proton [thylakoidLumen] + 2 Plastoquinol-9 [chloroplast]. photosystem II (EC 1.10.3.9), encoded by ATSah_0_CG10150 and ATSah_0_CG10660 and ATSah_0_CG10890 and ATSah_0_CG11090 and ATSah_0_1G15510 and ATSah_0_1G42560 and ATSah_0_1G60130 and ATSah_0_1G70900 and ATSah_0_2G15380 and ATSah_0_2G30860 and ATSah_0_3G30240 and ATSah_0_4G14820 and ATSah_0_5G64760 and AtCg00070 and AtCg00080 and AtCg00220 and AtCg00270 and AtCg00300 and AtCg00550 and AtCg00560 and AtCg00570 and AtCg00580 and AtCg00690 and AtCg00700.
- 2 H2O, water [chloroplast] + 4 H+, proton [chloroplast] + 4 Photon [chloroplast] + 2 Plastoquinone-9 [chloroplast] + 0.0101535 prot_G00236 [chloroplast] + 0.00851752 prot_G00247 [chloroplast] + 0.0043989 prot_G00294 [chloroplast] + 0.00585607 prot_G00357 [chloroplast] + 0.00411388 prot_G00602 [chloroplast] + 0.00354605 prot_G00645 [chloroplast] + 0.00334461 prot_G00899 [chloroplast] + 0.00747528 prot_G01087 [chloroplast] + 0.0106338 prot_G01424 [chloroplast] + 0.0118793 prot_G01662 [chloroplast] + 0.0033811 prot_G01673 [chloroplast] + 0.0170967 prot_G01712 [chloroplast] + 0.0266649 prot_G01737 [chloroplast] + 0.0144323 prot_P56761 [chloroplast] + 0.00342562 prot_P56779 [chloroplast] + 0.00150243 prot_P56781 [chloroplast] + 0.0025454 prot_P56782 [chloroplast] + 0.00239724 prot_P56790 [chloroplast] + 0.00163125 prot_P60129 [chloroplast] + 0.00139477 prot_P61839 [chloroplast] + 0.00161446 prot_P62095 [chloroplast] + 0.00152104 prot_P62100 [chloroplast] + 0.00138054 prot_P62109 [chloroplast] + 0.00172321 prot_P62113 [chloroplast] -> O2, oxygen [chloroplast] + 4 H+, proton [thylakoidLumen] + 2 Plastoquinol-9 [chloroplast]. photosystem II (EC 1.10.3.9), encoded by ATSah_0_CG10150 and ATSah_0_CG10660 and ATSah_0_CG10880 and ATSah_0_CG11100 and ATSah_0_1G15510 and ATSah_0_1G42560 and ATSah_0_1G60130 and ATSah_0_1G70900 and ATSah_0_2G15380 and ATSah_0_2G30860 and ATSah_0_3G30240 and ATSah_0_4G14820 and ATSah_0_5G64760 and AtCg00070 and AtCg00080 and AtCg00220 and AtCg00270 and AtCg00300 and AtCg00550 and AtCg00560 and AtCg00570 and AtCg00580 and AtCg00690 and AtCg00700.
- 2 H2O, water [chloroplast] + 4 H+, proton [chloroplast] + 4 Photon [chloroplast] + 2 Plastoquinone-9 [chloroplast] + 0.0101535 prot_G00236 [chloroplast] + 0.00851752 prot_G00247 [chloroplast] + 0.0043989 prot_G00294 [chloroplast] + 0.00585607 prot_G00357 [chloroplast] + 0.00411388 prot_G00602 [chloroplast] + 0.00354605 prot_G00645 [chloroplast] + 0.00334461 prot_G00899 [chloroplast] + 0.00747528 prot_G01087 [chloroplast] + 0.0106338 prot_G01424 [chloroplast] + 0.0033811 prot_G01591 [chloroplast] + 0.0170967 prot_G01606 [chloroplast] + 0.0266649 prot_G01623 [chloroplast] + 0.0118793 prot_G01662 [chloroplast] + 0.0144323 prot_P56761 [chloroplast] + 0.00342562 prot_P56779 [chloroplast] + 0.00150243 prot_P56781 [chloroplast] + 0.0025454 prot_P56782 [chloroplast] + 0.00239724 prot_P56790 [chloroplast] + 0.00163125 prot_P60129 [chloroplast] + 0.00139477 prot_P61839 [chloroplast] + 0.00161446 prot_P62095 [chloroplast] + 0.00152104 prot_P62100 [chloroplast] + 0.00138054 prot_P62109 [chloroplast] + 0.00172321 prot_P62113 [chloroplast] -> O2, oxygen [chloroplast] + 4 H+, proton [thylakoidLumen] + 2 Plastoquinol-9 [chloroplast]. photosystem II (EC 1.10.3.9), encoded by ATSah_0_CG10150 and ATSah_0_CG10560 and ATSah_0_CG10990 and ATSah_0_CG11090 and ATSah_0_1G15510 and ATSah_0_1G42560 and ATSah_0_1G60130 and ATSah_0_1G70900 and ATSah_0_2G15380 and ATSah_0_2G30860 and ATSah_0_3G30240 and ATSah_0_4G14820 and ATSah_0_5G64760 and AtCg00070 and AtCg00080 and AtCg00220 and AtCg00270 and AtCg00300 and AtCg00550 and AtCg00560 and AtCg00570 and AtCg00580 and AtCg00690 and AtCg00700.
- 2 H2O, water [chloroplast] + 4 H+, proton [chloroplast] + 4 Photon [chloroplast] + 2 Plastoquinone-9 [chloroplast] + 0.0101535 prot_G00236 [chloroplast] + 0.00851752 prot_G00247 [chloroplast] + 0.0043989 prot_G00294 [chloroplast] + 0.00585607 prot_G00357 [chloroplast] + 0.00411388 prot_G00602 [chloroplast] + 0.00354605 prot_G00645 [chloroplast] + 0.00334461 prot_G00899 [chloroplast] + 0.00747528 prot_G01087 [chloroplast] + 0.0106338 prot_G01424 [chloroplast] + 0.0266649 prot_G01623 [chloroplast] + 0.0170967 prot_G01637 [chloroplast] + 0.0118793 prot_G01662 [chloroplast] + 0.0033811 prot_G01673 [chloroplast] + 0.0144323 prot_P56761 [chloroplast] + 0.00342562 prot_P56779 [chloroplast] + 0.00150243 prot_P56781 [chloroplast] + 0.0025454 prot_P56782 [chloroplast] + 0.00239724 prot_P56790 [chloroplast] + 0.00163125 prot_P60129 [chloroplast] + 0.00139477 prot_P61839 [chloroplast] + 0.00161446 prot_P62095 [chloroplast] + 0.00152104 prot_P62100 [chloroplast] + 0.00138054 prot_P62109 [chloroplast] + 0.00172321 prot_P62113 [chloroplast] -> O2, oxygen [chloroplast] + 4 H+, proton [thylakoidLumen] + 2 Plastoquinol-9 [chloroplast]. photosystem II (EC 1.10.3.9), encoded by ATSah_0_CG10150 and ATSah_0_CG10560 and ATSah_0_CG10980 and ATSah_0_CG11100 and ATSah_0_1G15510 and ATSah_0_1G42560 and ATSah_0_1G60130 and ATSah_0_1G70900 and ATSah_0_2G15380 and ATSah_0_2G30860 and ATSah_0_3G30240 and ATSah_0_4G14820 and ATSah_0_5G64760 and AtCg00070 and AtCg00080 and AtCg00220 and AtCg00270 and AtCg00300 and AtCg00550 and AtCg00560 and AtCg00570 and AtCg00580 and AtCg00690 and AtCg00700.
- 2 H2O, water [chloroplast] + 4 H+, proton [chloroplast] + 4 Photon [chloroplast] + 2 Plastoquinone-9 [chloroplast] + 0.0101535 prot_G00236 [chloroplast] + 0.00851752 prot_G00247 [chloroplast] + 0.0043989 prot_G00294 [chloroplast] + 0.00585607 prot_G00357 [chloroplast] + 0.00411388 prot_G00602 [chloroplast] + 0.00354605 prot_G00645 [chloroplast] + 0.00334461 prot_G00899 [chloroplast] + 0.00747528 prot_G01087 [chloroplast] + 0.0106338 prot_G01424 [chloroplast] + 0.0170967 prot_G01606 [chloroplast] + 0.0266649 prot_G01623 [chloroplast] + 0.0033811 prot_G01673 [chloroplast] + 0.0118793 prot_G01704 [chloroplast] + 0.0144323 prot_P56761 [chloroplast] + 0.00342562 prot_P56779 [chloroplast] + 0.00150243 prot_P56781 [chloroplast] + 0.0025454 prot_P56782 [chloroplast] + 0.00239724 prot_P56790 [chloroplast] + 0.00163125 prot_P60129 [chloroplast] + 0.00139477 prot_P61839 [chloroplast] + 0.00161446 prot_P62095 [chloroplast] + 0.00152104 prot_P62100 [chloroplast] + 0.00138054 prot_P62109 [chloroplast] + 0.00172321 prot_P62113 [chloroplast] -> O2, oxygen [chloroplast] + 4 H+, proton [thylakoidLumen] + 2 Plastoquinol-9 [chloroplast]. photosystem II (EC 1.10.3.9), encoded by ATSah_0_CG10040 and ATSah_0_CG10560 and ATSah_0_CG11090 and ATSah_0_CG11100 and ATSah_0_1G15510 and ATSah_0_1G42560 and ATSah_0_1G60130 and ATSah_0_1G70900 and ATSah_0_2G15380 and ATSah_0_2G30860 and ATSah_0_3G30240 and ATSah_0_4G14820 and ATSah_0_5G64760 and AtCg00070 and AtCg00080 and AtCg00220 and AtCg00270 and AtCg00300 and AtCg00550 and AtCg00560 and AtCg00570 and AtCg00580 and AtCg00690 and AtCg00700.
- 2 H2O, water [chloroplast] + 4 H+, proton [chloroplast] + 4 Photon [chloroplast] + 2 Plastoquinone-9 [chloroplast] + 0.0101535 prot_G00236 [chloroplast] + 0.00851752 prot_G00247 [chloroplast] + 0.0043989 prot_G00294 [chloroplast] + 0.00585607 prot_G00357 [chloroplast] + 0.00411388 prot_G00602 [chloroplast] + 0.00354605 prot_G00645 [chloroplast] + 0.00334461 prot_G00899 [chloroplast] + 0.00747528 prot_G01087 [chloroplast] + 0.0106338 prot_G01424 [chloroplast] + 0.0033811 prot_G01591 [chloroplast] + 0.0170967 prot_G01637 [chloroplast] + 0.0118793 prot_G01662 [chloroplast] + 0.0266649 prot_G01737 [chloroplast] + 0.0144323 prot_P56761 [chloroplast] + 0.00342562 prot_P56779 [chloroplast] + 0.00150243 prot_P56781 [chloroplast] + 0.0025454 prot_P56782 [chloroplast] + 0.00239724 prot_P56790 [chloroplast] + 0.00163125 prot_P60129 [chloroplast] + 0.00139477 prot_P61839 [chloroplast] + 0.00161446 prot_P62095 [chloroplast] + 0.00152104 prot_P62100 [chloroplast] + 0.00138054 prot_P62109 [chloroplast] + 0.00172321 prot_P62113 [chloroplast] -> O2, oxygen [chloroplast] + 4 H+, proton [thylakoidLumen] + 2 Plastoquinol-9 [chloroplast]. photosystem II (EC 1.10.3.9), encoded by ATSah_0_CG10150 and ATSah_0_CG10660 and ATSah_0_CG10980 and ATSah_0_CG10990 and ATSah_0_1G15510 and ATSah_0_1G42560 and ATSah_0_1G60130 and ATSah_0_1G70900 and ATSah_0_2G15380 and ATSah_0_2G30860 and ATSah_0_3G30240 and ATSah_0_4G14820 and ATSah_0_5G64760 and AtCg00070 and AtCg00080 and AtCg00220 and AtCg00270 and AtCg00300 and AtCg00550 and AtCg00560 and AtCg00570 and AtCg00580 and AtCg00690 and AtCg00700.
- 2 H2O, water [chloroplast] + 4 H+, proton [chloroplast] + 4 Photon [chloroplast] + 2 Plastoquinone-9 [chloroplast] + 0.0101535 prot_G00236 [chloroplast] + 0.00851752 prot_G00247 [chloroplast] + 0.0043989 prot_G00294 [chloroplast] + 0.00585607 prot_G00357 [chloroplast] + 0.00411388 prot_G00602 [chloroplast] + 0.00354605 prot_G00645 [chloroplast] + 0.00334461 prot_G00899 [chloroplast] + 0.00747528 prot_G01087 [chloroplast] + 0.0106338 prot_G01424 [chloroplast] + 0.0033811 prot_G01591 [chloroplast] + 0.0170967 prot_G01606 [chloroplast] + 0.0118793 prot_G01704 [chloroplast] + 0.0266649 prot_G01737 [chloroplast] + 0.0144323 prot_P56761 [chloroplast] + 0.00342562 prot_P56779 [chloroplast] + 0.00150243 prot_P56781 [chloroplast] + 0.0025454 prot_P56782 [chloroplast] + 0.00239724 prot_P56790 [chloroplast] + 0.00163125 prot_P60129 [chloroplast] + 0.00139477 prot_P61839 [chloroplast] + 0.00161446 prot_P62095 [chloroplast] + 0.00152104 prot_P62100 [chloroplast] + 0.00138054 prot_P62109 [chloroplast] + 0.00172321 prot_P62113 [chloroplast] -> O2, oxygen [chloroplast] + 4 H+, proton [thylakoidLumen] + 2 Plastoquinol-9 [chloroplast]. photosystem II (EC 1.10.3.9), encoded by ATSah_0_CG10040 and ATSah_0_CG10660 and ATSah_0_CG10990 and ATSah_0_CG11090 and ATSah_0_1G15510 and ATSah_0_1G42560 and ATSah_0_1G60130 and ATSah_0_1G70900 and ATSah_0_2G15380 and ATSah_0_2G30860 and ATSah_0_3G30240 and ATSah_0_4G14820 and ATSah_0_5G64760 and AtCg00070 and AtCg00080 and AtCg00220 and AtCg00270 and AtCg00300 and AtCg00550 and AtCg00560 and AtCg00570 and AtCg00580 and AtCg00690 and AtCg00700.
- 2 H2O, water [chloroplast] + 4 H+, proton [chloroplast] + 4 Photon [chloroplast] + 2 Plastoquinone-9 [chloroplast] + 0.0101535 prot_G00236 [chloroplast] + 0.00851752 prot_G00247 [chloroplast] + 0.0043989 prot_G00294 [chloroplast] + 0.00585607 prot_G00357 [chloroplast] + 0.00411388 prot_G00602 [chloroplast] + 0.00354605 prot_G00645 [chloroplast] + 0.00334461 prot_G00899 [chloroplast] + 0.00721216 prot_G00996 [chloroplast] + 0.0106338 prot_G01424 [chloroplast] + 0.0170967 prot_G01606 [chloroplast] + 0.0118793 prot_G01693 [chloroplast] + 0.0033811 prot_G01701 [chloroplast] + 0.0266649 prot_G01737 [chloroplast] + 0.0144323 prot_P56761 [chloroplast] + 0.00342562 prot_P56779 [chloroplast] + 0.00150243 prot_P56781 [chloroplast] + 0.0025454 prot_P56782 [chloroplast] + 0.00239724 prot_P56790 [chloroplast] + 0.00163125 prot_P60129 [chloroplast] + 0.00139477 prot_P61839 [chloroplast] + 0.00161446 prot_P62095 [chloroplast] + 0.00152104 prot_P62100 [chloroplast] + 0.00138054 prot_P62109 [chloroplast] + 0.00172321 prot_P62113 [chloroplast] -> O2, oxygen [chloroplast] + 4 H+, proton [thylakoidLumen] + 2 Plastoquinol-9 [chloroplast]. photosystem II (EC 1.10.3.9), encoded by ATSah_0_CG10660 and ATSah_0_CG10890 and ATSah_0_CG11090 and ATSah_0_CG11420 and ATSah_0_1G15510 and ATSah_0_1G42560 and ATSah_0_1G60130 and ATSah_0_1G70900 and ATSah_0_2G15380 and ATSah_0_2G30860 and ATSah_0_3G30240 and ATSah_0_4G29200 and ATSah_0_5G64760 and AtCg00070 and AtCg00080 and AtCg00220 and AtCg00270 and AtCg00300 and AtCg00550 and AtCg00560 and AtCg00570 and AtCg00580 and AtCg00690 and AtCg00700.
- 2 H2O, water [chloroplast] + 4 H+, proton [chloroplast] + 4 Photon [chloroplast] + 2 Plastoquinone-9 [chloroplast] + 0.0101535 prot_G00236 [chloroplast] + 0.00851752 prot_G00247 [chloroplast] + 0.0043989 prot_G00294 [chloroplast] + 0.00585607 prot_G00357 [chloroplast] + 0.00411388 prot_G00602 [chloroplast] + 0.00354605 prot_G00645 [chloroplast] + 0.00334461 prot_G00899 [chloroplast] + 0.00747528 prot_G01087 [chloroplast] + 0.0106338 prot_G01424 [chloroplast] + 0.0170967 prot_G01637 [chloroplast] + 0.0033811 prot_G01673 [chloroplast] + 0.0118793 prot_G01704 [chloroplast] + 0.0266649 prot_G01737 [chloroplast] + 0.0144323 prot_P56761 [chloroplast] + 0.00342562 prot_P56779 [chloroplast] + 0.00150243 prot_P56781 [chloroplast] + 0.0025454 prot_P56782 [chloroplast] + 0.00239724 prot_P56790 [chloroplast] + 0.00163125 prot_P60129 [chloroplast] + 0.00139477 prot_P61839 [chloroplast] + 0.00161446 prot_P62095 [chloroplast] + 0.00152104 prot_P62100 [chloroplast] + 0.00138054 prot_P62109 [chloroplast] + 0.00172321 prot_P62113 [chloroplast] -> O2, oxygen [chloroplast] + 4 H+, proton [thylakoidLumen] + 2 Plastoquinol-9 [chloroplast]. photosystem II (EC 1.10.3.9), encoded by ATSah_0_CG10040 and ATSah_0_CG10660 and ATSah_0_CG10980 and ATSah_0_CG11100 and ATSah_0_1G15510 and ATSah_0_1G42560 and ATSah_0_1G60130 and ATSah_0_1G70900 and ATSah_0_2G15380 and ATSah_0_2G30860 and ATSah_0_3G30240 and ATSah_0_4G14820 and ATSah_0_5G64760 and AtCg00070 and AtCg00080 and AtCg00220 and AtCg00270 and AtCg00300 and AtCg00550 and AtCg00560 and AtCg00570 and AtCg00580 and AtCg00690 and AtCg00700.
- 2 H2O, water [chloroplast] + 4 H+, proton [chloroplast] + 4 Photon [chloroplast] + 2 Plastoquinone-9 [chloroplast] + 0.0101535 prot_G00236 [chloroplast] + 0.00851752 prot_G00247 [chloroplast] + 0.0043989 prot_G00294 [chloroplast] + 0.00585607 prot_G00357 [chloroplast] + 0.00411388 prot_G00602 [chloroplast] + 0.00354605 prot_G00645 [chloroplast] + 0.00334461 prot_G00899 [chloroplast] + 0.00747528 prot_G01087 [chloroplast] + 0.0106338 prot_G01424 [chloroplast] + 0.0115563 prot_G01681 [chloroplast] + 0.0033811 prot_G01701 [chloroplast] + 0.0170967 prot_G01712 [chloroplast] + 0.0266649 prot_G01737 [chloroplast] + 0.0144323 prot_P56761 [chloroplast] + 0.00342562 prot_P56779 [chloroplast] + 0.00150243 prot_P56781 [chloroplast] + 0.0025454 prot_P56782 [chloroplast] + 0.00239724 prot_P56790 [chloroplast] + 0.00163125 prot_P60129 [chloroplast] + 0.00139477 prot_P61839 [chloroplast] + 0.00161446 prot_P62095 [chloroplast] + 0.00152104 prot_P62100 [chloroplast] + 0.00138054 prot_P62109 [chloroplast] + 0.00172321 prot_P62113 [chloroplast] -> O2, oxygen [chloroplast] + 4 H+, proton [thylakoidLumen] + 2 Plastoquinol-9 [chloroplast]. photosystem II (EC 1.10.3.9), encoded by ATSah_0_CG10340 and ATSah_0_CG10660 and ATSah_0_CG10880 and ATSah_0_CG10890 and ATSah_0_1G15510 and ATSah_0_1G42560 and ATSah_0_1G60130 and ATSah_0_1G70900 and ATSah_0_2G15380 and ATSah_0_2G30860 and ATSah_0_3G30240 and ATSah_0_4G14820 and ATSah_0_5G64760 and AtCg00070 and AtCg00080 and AtCg00220 and AtCg00270 and AtCg00300 and AtCg00550 and AtCg00560 and AtCg00570 and AtCg00580 and AtCg00690 and AtCg00700.
- 2 H2O, water [chloroplast] + 4 H+, proton [chloroplast] + 4 Photon [chloroplast] + 2 Plastoquinone-9 [chloroplast] + 0.0101535 prot_G00236 [chloroplast] + 0.00851752 prot_G00247 [chloroplast] + 0.0043989 prot_G00294 [chloroplast] + 0.00585607 prot_G00357 [chloroplast] + 0.00411388 prot_G00602 [chloroplast] + 0.00354605 prot_G00645 [chloroplast] + 0.00334461 prot_G00899 [chloroplast] + 0.00747528 prot_G01087 [chloroplast] + 0.0106338 prot_G01424 [chloroplast] + 0.0266649 prot_G01623 [chloroplast] + 0.0170967 prot_G01637 [chloroplast] + 0.0115563 prot_G01681 [chloroplast] + 0.0033811 prot_G01701 [chloroplast] + 0.0144323 prot_P56761 [chloroplast] + 0.00342562 prot_P56779 [chloroplast] + 0.00150243 prot_P56781 [chloroplast] + 0.0025454 prot_P56782 [chloroplast] + 0.00239724 prot_P56790 [chloroplast] + 0.00163125 prot_P60129 [chloroplast] + 0.00139477 prot_P61839 [chloroplast] + 0.00161446 prot_P62095 [chloroplast] + 0.00152104 prot_P62100 [chloroplast] + 0.00138054 prot_P62109 [chloroplast] + 0.00172321 prot_P62113 [chloroplast] -> O2, oxygen [chloroplast] + 4 H+, proton [thylakoidLumen] + 2 Plastoquinol-9 [chloroplast]. photosystem II (EC 1.10.3.9), encoded by ATSah_0_CG10340 and ATSah_0_CG10560 and ATSah_0_CG10890 and ATSah_0_CG10980 and ATSah_0_1G15510 and ATSah_0_1G42560 and ATSah_0_1G60130 and ATSah_0_1G70900 and ATSah_0_2G15380 and ATSah_0_2G30860 and ATSah_0_3G30240 and ATSah_0_4G14820 and ATSah_0_5G64760 and AtCg00070 and AtCg00080 and AtCg00220 and AtCg00270 and AtCg00300 and AtCg00550 and AtCg00560 and AtCg00570 and AtCg00580 and AtCg00690 and AtCg00700.
- 2 H2O, water [chloroplast] + 4 H+, proton [chloroplast] + 4 Photon [chloroplast] + 2 Plastoquinone-9 [chloroplast] + 0.0101535 prot_G00236 [chloroplast] + 0.00851752 prot_G00247 [chloroplast] + 0.0043989 prot_G00294 [chloroplast] + 0.00585607 prot_G00357 [chloroplast] + 0.00411388 prot_G00602 [chloroplast] + 0.00354605 prot_G00645 [chloroplast] + 0.00334461 prot_G00899 [chloroplast] + 0.00747528 prot_G01087 [chloroplast] + 0.0106338 prot_G01424 [chloroplast] + 0.0033811 prot_G01591 [chloroplast] + 0.0266649 prot_G01623 [chloroplast] + 0.0115563 prot_G01681 [chloroplast] + 0.0170967 prot_G01712 [chloroplast] + 0.0144323 prot_P56761 [chloroplast] + 0.00342562 prot_P56779 [chloroplast] + 0.00150243 prot_P56781 [chloroplast] + 0.0025454 prot_P56782 [chloroplast] + 0.00239724 prot_P56790 [chloroplast] + 0.00163125 prot_P60129 [chloroplast] + 0.00139477 prot_P61839 [chloroplast] + 0.00161446 prot_P62095 [chloroplast] + 0.00152104 prot_P62100 [chloroplast] + 0.00138054 prot_P62109 [chloroplast] + 0.00172321 prot_P62113 [chloroplast] -> O2, oxygen [chloroplast] + 4 H+, proton [thylakoidLumen] + 2 Plastoquinol-9 [chloroplast]. photosystem II (EC 1.10.3.9), encoded by ATSah_0_CG10340 and ATSah_0_CG10560 and ATSah_0_CG10880 and ATSah_0_CG10990 and ATSah_0_1G15510 and ATSah_0_1G42560 and ATSah_0_1G60130 and ATSah_0_1G70900 and ATSah_0_2G15380 and ATSah_0_2G30860 and ATSah_0_3G30240 and ATSah_0_4G14820 and ATSah_0_5G64760 and AtCg00070 and AtCg00080 and AtCg00220 and AtCg00270 and AtCg00300 and AtCg00550 and AtCg00560 and AtCg00570 and AtCg00580 and AtCg00690 and AtCg00700.
- 2 H2O, water [chloroplast] + 4 H+, proton [chloroplast] + 4 Photon [chloroplast] + 2 Plastoquinone-9 [chloroplast] + 0.0101535 prot_G00236 [chloroplast] + 0.00851752 prot_G00247 [chloroplast] + 0.0043989 prot_G00294 [chloroplast] + 0.00585607 prot_G00357 [chloroplast] + 0.00411388 prot_G00602 [chloroplast] + 0.00354605 prot_G00645 [chloroplast] + 0.00334461 prot_G00899 [chloroplast] + 0.00747528 prot_G01087 [chloroplast] + 0.0106338 prot_G01424 [chloroplast] + 0.0170967 prot_G01606 [chloroplast] + 0.0118793 prot_G01662 [chloroplast] + 0.0033811 prot_G01701 [chloroplast] + 0.0266649 prot_G01722 [chloroplast] + 0.0144323 prot_P56761 [chloroplast] + 0.00342562 prot_P56779 [chloroplast] + 0.00150243 prot_P56781 [chloroplast] + 0.0025454 prot_P56782 [chloroplast] + 0.00239724 prot_P56790 [chloroplast] + 0.00163125 prot_P60129 [chloroplast] + 0.00139477 prot_P61839 [chloroplast] + 0.00161446 prot_P62095 [chloroplast] + 0.00152104 prot_P62100 [chloroplast] + 0.00138054 prot_P62109 [chloroplast] + 0.00172321 prot_P62113 [chloroplast] -> O2, oxygen [chloroplast] + 4 H+, proton [thylakoidLumen] + 2 Plastoquinol-9 [chloroplast]. photosystem II (EC 1.10.3.9), encoded by ATSah_0_CG10150 and ATSah_0_CG10620 and ATSah_0_CG10890 and ATSah_0_CG11090 and ATSah_0_1G15510 and ATSah_0_1G42560 and ATSah_0_1G60130 and ATSah_0_1G70900 and ATSah_0_2G15380 and ATSah_0_2G30860 and ATSah_0_3G30240 and ATSah_0_4G14820 and ATSah_0_5G64760 and AtCg00070 and AtCg00080 and AtCg00220 and AtCg00270 and AtCg00300 and AtCg00550 and AtCg00560 and AtCg00570 and AtCg00580 and AtCg00690 and AtCg00700.
- 2 H2O, water [chloroplast] + 4 H+, proton [chloroplast] + 4 Photon [chloroplast] + 2 Plastoquinone-9 [chloroplast] + 0.0101535 prot_G00236 [chloroplast] + 0.00851752 prot_G00247 [chloroplast] + 0.0043989 prot_G00294 [chloroplast] + 0.00585607 prot_G00357 [chloroplast] + 0.00411388 prot_G00602 [chloroplast] + 0.00354605 prot_G00645 [chloroplast] + 0.00334461 prot_G00899 [chloroplast] + 0.00747528 prot_G01087 [chloroplast] + 0.0106338 prot_G01424 [chloroplast] + 0.0118793 prot_G01662 [chloroplast] + 0.0033811 prot_G01673 [chloroplast] + 0.0170967 prot_G01712 [chloroplast] + 0.0266649 prot_G01722 [chloroplast] + 0.0144323 prot_P56761 [chloroplast] + 0.00342562 prot_P56779 [chloroplast] + 0.00150243 prot_P56781 [chloroplast] + 0.0025454 prot_P56782 [chloroplast] + 0.00239724 prot_P56790 [chloroplast] + 0.00163125 prot_P60129 [chloroplast] + 0.00139477 prot_P61839 [chloroplast] + 0.00161446 prot_P62095 [chloroplast] + 0.00152104 prot_P62100 [chloroplast] + 0.00138054 prot_P62109 [chloroplast] + 0.00172321 prot_P62113 [chloroplast] -> O2, oxygen [chloroplast] + 4 H+, proton [thylakoidLumen] + 2 Plastoquinol-9 [chloroplast]. photosystem II (EC 1.10.3.9), encoded by ATSah_0_CG10150 and ATSah_0_CG10620 and ATSah_0_CG10880 and ATSah_0_CG11100 and ATSah_0_1G15510 and ATSah_0_1G42560 and ATSah_0_1G60130 and ATSah_0_1G70900 and ATSah_0_2G15380 and ATSah_0_2G30860 and ATSah_0_3G30240 and ATSah_0_4G14820 and ATSah_0_5G64760 and AtCg00070 and AtCg00080 and AtCg00220 and AtCg00270 and AtCg00300 and AtCg00550 and AtCg00560 and AtCg00570 and AtCg00580 and AtCg00690 and AtCg00700.
- 2 H2O, water [chloroplast] + 4 H+, proton [chloroplast] + 4 Photon [chloroplast] + 2 Plastoquinone-9 [chloroplast] + 0.0101535 prot_G00236 [chloroplast] + 0.00851752 prot_G00247 [chloroplast] + 0.0043989 prot_G00294 [chloroplast] + 0.00585607 prot_G00357 [chloroplast] + 0.00411388 prot_G00602 [chloroplast] + 0.00354605 prot_G00645 [chloroplast] + 0.00334461 prot_G00899 [chloroplast] + 0.00747528 prot_G01087 [chloroplast] + 0.0106338 prot_G01424 [chloroplast] + 0.0170967 prot_G01606 [chloroplast] + 0.0033811 prot_G01673 [chloroplast] + 0.0115563 prot_G01681 [chloroplast] + 0.0266649 prot_G01748 [chloroplast] + 0.0144323 prot_P56761 [chloroplast] + 0.00342562 prot_P56779 [chloroplast] + 0.00150243 prot_P56781 [chloroplast] + 0.0025454 prot_P56782 [chloroplast] + 0.00239724 prot_P56790 [chloroplast] + 0.00163125 prot_P60129 [chloroplast] + 0.00139477 prot_P61839 [chloroplast] + 0.00161446 prot_P62095 [chloroplast] + 0.00152104 prot_P62100 [chloroplast] + 0.00138054 prot_P62109 [chloroplast] + 0.00172321 prot_P62113 [chloroplast] -> O2, oxygen [chloroplast] + 4 H+, proton [thylakoidLumen] + 2 Plastoquinol-9 [chloroplast]. photosystem II (EC 1.10.3.9), encoded by ATSah_0_CG10210 and ATSah_0_CG10340 and ATSah_0_CG11090 and ATSah_0_CG11100 and ATSah_0_1G15510 and ATSah_0_1G42560 and ATSah_0_1G60130 and ATSah_0_1G70900 and ATSah_0_2G15380 and ATSah_0_2G30860 and ATSah_0_3G30240 and ATSah_0_4G14820 and ATSah_0_5G64760 and AtCg00070 and AtCg00080 and AtCg00220 and AtCg00270 and AtCg00300 and AtCg00550 and AtCg00560 and AtCg00570 and AtCg00580 and AtCg00690 and AtCg00700.
- 2 H2O, water [chloroplast] + 4 H+, proton [chloroplast] + 4 Photon [chloroplast] + 2 Plastoquinone-9 [chloroplast] + 0.0101535 prot_G00236 [chloroplast] + 0.00851752 prot_G00247 [chloroplast] + 0.0043989 prot_G00294 [chloroplast] + 0.00585607 prot_G00357 [chloroplast] + 0.00411388 prot_G00602 [chloroplast] + 0.00354605 prot_G00645 [chloroplast] + 0.00334461 prot_G00899 [chloroplast] + 0.00747528 prot_G01087 [chloroplast] + 0.0106338 prot_G01424 [chloroplast] + 0.0033811 prot_G01591 [chloroplast] + 0.0170967 prot_G01637 [chloroplast] + 0.0118793 prot_G01662 [chloroplast] + 0.0266649 prot_G01722 [chloroplast] + 0.0144323 prot_P56761 [chloroplast] + 0.00342562 prot_P56779 [chloroplast] + 0.00150243 prot_P56781 [chloroplast] + 0.0025454 prot_P56782 [chloroplast] + 0.00239724 prot_P56790 [chloroplast] + 0.00163125 prot_P60129 [chloroplast] + 0.00139477 prot_P61839 [chloroplast] + 0.00161446 prot_P62095 [chloroplast] + 0.00152104 prot_P62100 [chloroplast] + 0.00138054 prot_P62109 [chloroplast] + 0.00172321 prot_P62113 [chloroplast] -> O2, oxygen [chloroplast] + 4 H+, proton [thylakoidLumen] + 2 Plastoquinol-9 [chloroplast]. photosystem II (EC 1.10.3.9), encoded by ATSah_0_CG10150 and ATSah_0_CG10620 and ATSah_0_CG10980 and ATSah_0_CG10990 and ATSah_0_1G15510 and ATSah_0_1G42560 and ATSah_0_1G60130 and ATSah_0_1G70900 and ATSah_0_2G15380 and ATSah_0_2G30860 and ATSah_0_3G30240 and ATSah_0_4G14820 and ATSah_0_5G64760 and AtCg00070 and AtCg00080 and AtCg00220 and AtCg00270 and AtCg00300 and AtCg00550 and AtCg00560 and AtCg00570 and AtCg00580 and AtCg00690 and AtCg00700.
- 2 H2O, water [chloroplast] + 4 H+, proton [chloroplast] + 4 Photon [chloroplast] + 2 Plastoquinone-9 [chloroplast] + 0.0101535 prot_G00236 [chloroplast] + 0.00851752 prot_G00247 [chloroplast] + 0.0043989 prot_G00294 [chloroplast] + 0.00585607 prot_G00357 [chloroplast] + 0.00411388 prot_G00602 [chloroplast] + 0.00354605 prot_G00645 [chloroplast] + 0.00334461 prot_G00899 [chloroplast] + 0.00747528 prot_G01087 [chloroplast] + 0.0106338 prot_G01424 [chloroplast] + 0.0033811 prot_G01591 [chloroplast] + 0.0170967 prot_G01606 [chloroplast] + 0.0118793 prot_G01704 [chloroplast] + 0.0266649 prot_G01722 [chloroplast] + 0.0144323 prot_P56761 [chloroplast] + 0.00342562 prot_P56779 [chloroplast] + 0.00150243 prot_P56781 [chloroplast] + 0.0025454 prot_P56782 [chloroplast] + 0.00239724 prot_P56790 [chloroplast] + 0.00163125 prot_P60129 [chloroplast] + 0.00139477 prot_P61839 [chloroplast] + 0.00161446 prot_P62095 [chloroplast] + 0.00152104 prot_P62100 [chloroplast] + 0.00138054 prot_P62109 [chloroplast] + 0.00172321 prot_P62113 [chloroplast] -> O2, oxygen [chloroplast] + 4 H+, proton [thylakoidLumen] + 2 Plastoquinol-9 [chloroplast]. photosystem II (EC 1.10.3.9), encoded by ATSah_0_CG10040 and ATSah_0_CG10620 and ATSah_0_CG10990 and ATSah_0_CG11090 and ATSah_0_1G15510 and ATSah_0_1G42560 and ATSah_0_1G60130 and ATSah_0_1G70900 and ATSah_0_2G15380 and ATSah_0_2G30860 and ATSah_0_3G30240 and ATSah_0_4G14820 and ATSah_0_5G64760 and AtCg00070 and AtCg00080 and AtCg00220 and AtCg00270 and AtCg00300 and AtCg00550 and AtCg00560 and AtCg00570 and AtCg00580 and AtCg00690 and AtCg00700.
- 2 H2O, water [chloroplast] + 4 H+, proton [chloroplast] + 4 Photon [chloroplast] + 2 Plastoquinone-9 [chloroplast] + 0.0101535 prot_G00236 [chloroplast] + 0.00851752 prot_G00247 [chloroplast] + 0.0043989 prot_G00294 [chloroplast] + 0.00585607 prot_G00357 [chloroplast] + 0.00411388 prot_G00602 [chloroplast] + 0.00354605 prot_G00645 [chloroplast] + 0.00334461 prot_G00899 [chloroplast] + 0.00747528 prot_G01087 [chloroplast] + 0.0106338 prot_G01424 [chloroplast] + 0.0170967 prot_G01637 [chloroplast] + 0.0033811 prot_G01673 [chloroplast] + 0.0118793 prot_G01704 [chloroplast] + 0.0266649 prot_G01722 [chloroplast] + 0.0144323 prot_P56761 [chloroplast] + 0.00342562 prot_P56779 [chloroplast] + 0.00150243 prot_P56781 [chloroplast] + 0.0025454 prot_P56782 [chloroplast] + 0.00239724 prot_P56790 [chloroplast] + 0.00163125 prot_P60129 [chloroplast] + 0.00139477 prot_P61839 [chloroplast] + 0.00161446 prot_P62095 [chloroplast] + 0.00152104 prot_P62100 [chloroplast] + 0.00138054 prot_P62109 [chloroplast] + 0.00172321 prot_P62113 [chloroplast] -> O2, oxygen [chloroplast] + 4 H+, proton [thylakoidLumen] + 2 Plastoquinol-9 [chloroplast]. photosystem II (EC 1.10.3.9), encoded by ATSah_0_CG10040 and ATSah_0_CG10620 and ATSah_0_CG10980 and ATSah_0_CG11100 and ATSah_0_1G15510 and ATSah_0_1G42560 and ATSah_0_1G60130 and ATSah_0_1G70900 and ATSah_0_2G15380 and ATSah_0_2G30860 and ATSah_0_3G30240 and ATSah_0_4G14820 and ATSah_0_5G64760 and AtCg00070 and AtCg00080 and AtCg00220 and AtCg00270 and AtCg00300 and AtCg00550 and AtCg00560 and AtCg00570 and AtCg00580 and AtCg00690 and AtCg00700.
- 2 H2O, water [chloroplast] + 4 H+, proton [chloroplast] + 4 Photon [chloroplast] + 2 Plastoquinone-9 [chloroplast] + 0.0101535 prot_G00236 [chloroplast] + 0.00851752 prot_G00247 [chloroplast] + 0.0043989 prot_G00294 [chloroplast] + 0.00585607 prot_G00357 [chloroplast] + 0.00411388 prot_G00602 [chloroplast] + 0.00354605 prot_G00645 [chloroplast] + 0.00334461 prot_G00899 [chloroplast] + 0.00721216 prot_G00996 [chloroplast] + 0.0106338 prot_G01424 [chloroplast] + 0.0033811 prot_G01673 [chloroplast] + 0.0118793 prot_G01693 [chloroplast] + 0.0170967 prot_G01712 [chloroplast] + 0.0266649 prot_G01737 [chloroplast] + 0.0144323 prot_P56761 [chloroplast] + 0.00342562 prot_P56779 [chloroplast] + 0.00150243 prot_P56781 [chloroplast] + 0.0025454 prot_P56782 [chloroplast] + 0.00239724 prot_P56790 [chloroplast] + 0.00163125 prot_P60129 [chloroplast] + 0.00139477 prot_P61839 [chloroplast] + 0.00161446 prot_P62095 [chloroplast] + 0.00152104 prot_P62100 [chloroplast] + 0.00138054 prot_P62109 [chloroplast] + 0.00172321 prot_P62113 [chloroplast] -> O2, oxygen [chloroplast] + 4 H+, proton [thylakoidLumen] + 2 Plastoquinol-9 [chloroplast]. photosystem II (EC 1.10.3.9), encoded by ATSah_0_CG10660 and ATSah_0_CG10880 and ATSah_0_CG11100 and ATSah_0_CG11420 and ATSah_0_1G15510 and ATSah_0_1G42560 and ATSah_0_1G60130 and ATSah_0_1G70900 and ATSah_0_2G15380 and ATSah_0_2G30860 and ATSah_0_3G30240 and ATSah_0_4G29200 and ATSah_0_5G64760 and AtCg00070 and AtCg00080 and AtCg00220 and AtCg00270 and AtCg00300 and AtCg00550 and AtCg00560 and AtCg00570 and AtCg00580 and AtCg00690 and AtCg00700.
- 2 H2O, water [chloroplast] + 4 H+, proton [chloroplast] + 4 Photon [chloroplast] + 2 Plastoquinone-9 [chloroplast] + 0.0101535 prot_G00236 [chloroplast] + 0.00851752 prot_G00247 [chloroplast] + 0.0043989 prot_G00294 [chloroplast] + 0.00585607 prot_G00357 [chloroplast] + 0.00411388 prot_G00602 [chloroplast] + 0.00354605 prot_G00645 [chloroplast] + 0.00334461 prot_G00899 [chloroplast] + 0.00747528 prot_G01087 [chloroplast] + 0.0106338 prot_G01424 [chloroplast] + 0.0115563 prot_G01681 [chloroplast] + 0.0033811 prot_G01701 [chloroplast] + 0.0170967 prot_G01712 [chloroplast] + 0.0266649 prot_G01722 [chloroplast] + 0.0144323 prot_P56761 [chloroplast] + 0.00342562 prot_P56779 [chloroplast] + 0.00150243 prot_P56781 [chloroplast] + 0.0025454 prot_P56782 [chloroplast] + 0.00239724 prot_P56790 [chloroplast] + 0.00163125 prot_P60129 [chloroplast] + 0.00139477 prot_P61839 [chloroplast] + 0.00161446 prot_P62095 [chloroplast] + 0.00152104 prot_P62100 [chloroplast] + 0.00138054 prot_P62109 [chloroplast] + 0.00172321 prot_P62113 [chloroplast] -> O2, oxygen [chloroplast] + 4 H+, proton [thylakoidLumen] + 2 Plastoquinol-9 [chloroplast]. photosystem II (EC 1.10.3.9), encoded by ATSah_0_CG10340 and ATSah_0_CG10620 and ATSah_0_CG10880 and ATSah_0_CG10890 and ATSah_0_1G15510 and ATSah_0_1G42560 and ATSah_0_1G60130 and ATSah_0_1G70900 and ATSah_0_2G15380 and ATSah_0_2G30860 and ATSah_0_3G30240 and ATSah_0_4G14820 and ATSah_0_5G64760 and AtCg00070 and AtCg00080 and AtCg00220 and AtCg00270 and AtCg00300 and AtCg00550 and AtCg00560 and AtCg00570 and AtCg00580 and AtCg00690 and AtCg00700.
- 2 H2O, water [chloroplast] + 4 H+, proton [chloroplast] + 4 Photon [chloroplast] + 2 Plastoquinone-9 [chloroplast] + 0.0101535 prot_G00236 [chloroplast] + 0.00851752 prot_G00247 [chloroplast] + 0.0043989 prot_G00294 [chloroplast] + 0.00585607 prot_G00357 [chloroplast] + 0.00411388 prot_G00602 [chloroplast] + 0.00354605 prot_G00645 [chloroplast] + 0.00334461 prot_G00899 [chloroplast] + 0.00747528 prot_G01087 [chloroplast] + 0.0106338 prot_G01424 [chloroplast] + 0.0266649 prot_G01579 [chloroplast] + 0.0033811 prot_G01591 [chloroplast] + 0.0170967 prot_G01606 [chloroplast] + 0.0118793 prot_G01662 [chloroplast] + 0.0144323 prot_P56761 [chloroplast] + 0.00342562 prot_P56779 [chloroplast] + 0.00150243 prot_P56781 [chloroplast] + 0.0025454 prot_P56782 [chloroplast] + 0.00239724 prot_P56790 [chloroplast] + 0.00163125 prot_P60129 [chloroplast] + 0.00139477 prot_P61839 [chloroplast] + 0.00161446 prot_P62095 [chloroplast] + 0.00152104 prot_P62100 [chloroplast] + 0.00138054 prot_P62109 [chloroplast] + 0.00172321 prot_P62113 [chloroplast] -> O2, oxygen [chloroplast] + 4 H+, proton [thylakoidLumen] + 2 Plastoquinol-9 [chloroplast]. photosystem II (EC 1.10.3.9), encoded by ATSah_0_CG10150 and ATSah_0_CG10480 and ATSah_0_CG10990 and ATSah_0_CG11090 and ATSah_0_1G15510 and ATSah_0_1G42560 and ATSah_0_1G60130 and ATSah_0_1G70900 and ATSah_0_2G15380 and ATSah_0_2G30860 and ATSah_0_3G30240 and ATSah_0_4G14820 and ATSah_0_5G64760 and AtCg00070 and AtCg00080 and AtCg00220 and AtCg00270 and AtCg00300 and AtCg00550 and AtCg00560 and AtCg00570 and AtCg00580 and AtCg00690 and AtCg00700.

Subsystem: Water-water cycle